AGORA2 Erysipelotrichaceae nov ERR1022332: Reactions with no subsystem
Organism: Erysipelotrichaceae nov ERR1022332
3 reactions and 6 genes.

1. ATP synthase (four protons for one ATP) (ATPS4), EC 3.6.3.14
   ADP [cytosol] + 4 H+ [extracellular space] + phosphate [cytosol] => ATP [cytosol] + H2O [cytosol] + 3 H+ [cytosol]
   Genes: ERR1022332.contigs.RAST.CDS.1034 and unknown gene and ERR1022332.contigs.RAST.CDS.1036 and ERR1022332.contigs.RAST.CDS.1037 and unknown gene and ERR1022332.contigs.RAST.CDS.1033 and unknown gene and ERR1022332.contigs.RAST.CDS.1035 and unknown gene

2. cytochrome oxidase bd (ubiquinol-8: 2 protons) (CYTBD), EC 1.10.3.14
   2 H+ [cytosol] + 0.5 O2 [cytosol] + Ubiquinol-8 [cytosol] => H2O [cytosol] + 2 H+ [extracellular space] + Ubiquinone-8 [cytosol]
   Genes: unknown gene and ERR1022332.contigs.RAST.CDS.1875 and unknown genes

3. bio1
   0.0030965 10-Formyltetrahydrofolate + 0.0030965 2-Demethylmenaquinone 8 + 0.0030965 5-Methyltetrahydrofolate + 0.0030965 acyl carrier protein + 0.025011 Peptidoglycan polymer (n subunits) + 0.0030965 Adenosylcobalamin + 0.42793 L-alanine + 0.0030965 S-Adenosyl-L-methionine + 0.2467 L-arginine + 0.20083 L-asparagine + 0.20083 L-aspartate + 40.1102 ATP + 0.0030965 calcium(2+) + 0.0030965 Chloride + 0.010648 cardiolipin (tetraoctadecanoyl, n-C18:0) + 0.010648 cardiolipin (14-methyl-hexadecanoyl, anteiso-C17) + 0.010648 cardiolipin (15-methyl-hexadecanoyl, iso-C17) + 0.0030965 CoA + 0.0030965 Co2+ + 0.084104 CTP + 0.0030965 Cu2+ + 0.076147 L-cysteine + 0.022448 dATP + 0.0095996 dCTP + 0.0095996 dGTP + DNA replication + 0.022448 dTTP + 0.0030965 FAD + 0.0030965 Fe2+ + 0.0030965 Fe3+ + 0.21909 L-glutamine + 0.21909 L-glutamate + 0.50987 Glycine + 0.001806 glycerol teichoic acid (n=45), linked, unsubstituted + 0.001806 glycerol teichoic acid (n=45), linked, D-ala substituted + 0.001806 glycerol teichoic acid (n=45), linked, glucose substituted + 0.0030965 Reduced glutathione + 0.13541 GTP + 35.5403 H2O + 0.079264 L-histidine + 0.2418 L-isoleucine + 0.0030965 potassium + 0.37539 L-leucine + 0.28544 L-lysine + 0.1278 L-methionine + 0.0030965 magnesium + 0.0030965 Mn2+ + 0.0030965 Menaquinone 8 + 0.0030965 NAD+ + 0.0030965 NADP+ + 0.010648 phosphatidylethanolamine (dioctadecanoyl, n-C18:0) + 0.010648 Phosphatidylethanolamine (14-methyl-hexadecanoyl, anteiso-C17) + 0.010648 Phosphatidylethanolamine (15-methyl-hexadecanoyl, iso-C17) + 0.010648 Phosphatidylglycerol (dioctadecanoyl, n-C18:0) + 0.010648 Phosphatidylglycerol (14-methyl-hexadecanoyl, anteiso-C17) + 0.010648 Phosphatidylglycerol (15-methyl-hexadecanoyl, iso-C17) + 0.15452 L-phenylalanine + 0.0030965 Protoheme + 0.18435 L-proline + Protein biosynthesis + 0.0030965 Putrescine + 0.0030965 Pyridoxal 5-phosphate + 0.0030965 Ubiquinone-8 + 0.0030965 Riboflavin + RNA transcription + 0.17946 L-serine + 0.0030965 Siroheme + 0.0030965 sulfate + 0.0030965 Spermidine + 0.001885 minor teichoic acid (acetylgalactosamine glucose phosphate, n=30) + 0.0030965 5,6,7,8-Tetrahydrofolate + 0.0030965 Thiamine diphosphate + 0.21107 L-threonine + 0.047202 L-tryptophan + 0.12068 L-tyrosine + 0.025011 Undecaprenyl diphosphate + 0.090832 UTP + 0.35223 L-valine + 0.0030965 Zinc => 0.025011 Peptidoglycan polymer (n-1 subunits) + 40 ADP + 0.0030965 apoprotein + Produced biomass + 0.0030965 Cobinamide + 0.0030965 5,6-Dimethylbenzimidazole + 40 H+ + 39.9969 phosphate + 0.48461 Diphosphate  (cytosol)

Genes: ERR1022332.contigs.RAST.CDS.1034, ERR1022332.contigs.RAST.CDS.1036, ERR1022332.contigs.RAST.CDS.1037, ERR1022332.contigs.RAST.CDS.1033, ERR1022332.contigs.RAST.CDS.1035, ERR1022332.contigs.RAST.CDS.1875